Pathway: Carbon fixation in photosynthetic organisms - Halomonas sp. DN3
KEGG pathway hadn00710
Organism: Halomonas sp. DN3 (Prokaryotes > Bacteria > other Gammaproteobacteria > Halomonas)
The steps and any description are KEGG's general ones. This genome's genes are matched to them by orthology.
Only part of this genome's gene assignments is listed here.
Class: Metabolism > Energy metabolism

## Reductive pentose phosphate cycle (Calvin cycle) (module M00165, partly present)
Step 1: CO2 + D-Ribulose 1,5-bisphosphate => 3-Phospho-D-glycerate. Reaction R00024.
Step 2: 3-Phospho-D-glycerate => 3-Phospho-D-glyceroyl phosphate. Reaction R01512.
Step 3: 3-Phospho-D-glyceroyl phosphate => D-Glyceraldehyde 3-phosphate. Reaction R01061 or R01063.
Step 4: D-Glyceraldehyde 3-phosphate <=> Glycerone phosphate (R01015, EC 5.3.1.1). Catalysed by triosephosphate isomerase (TIM): tpiA (NKF27_01170).
Step 5: D-Glyceraldehyde 3-phosphate + Glycerone phosphate => D-Fructose 1,6-bisphosphate. D-Fructose 1,6-bisphosphate <=> Glycerone phosphate + D-Glyceraldehyde 3-phosphate (R01068, EC 4.1.2.13). Catalysed by fructose-bisphosphate aldolase, class II: fba (NKF27_01315).
Step 6: D-Fructose 1,6-bisphosphate => D-Fructose 6-phosphate. Reaction R00762.
Step 7: D-Fructose 6-phosphate + D-Glyceraldehyde 3-phosphate <=> D-Erythrose 4-phosphate + D-Xylulose 5-phosphate (R01067, EC 2.2.1.1). Catalysed by transketolase: tkt (NKF27_01345).
Step 8: D-Erythrose 4-phosphate + Glycerone phosphate => Sedoheptulose 1,7-bisphosphate. Sedoheptulose 1,7-bisphosphate <=> Glycerone phosphate + D-Erythrose 4-phosphate (R01829, EC 4.1.2.13). Catalysed by fructose-bisphosphate aldolase, class II: fba.
Step 9: From the product of step 7: D-Erythrose 4-phosphate + D-Fructose 6-phosphate => Sedoheptulose 7-phosphate + D-Glyceraldehyde 3-phosphate. Sedoheptulose 7-phosphate + D-Glyceraldehyde 3-phosphate <=> D-Erythrose 4-phosphate + D-Fructose 6-phosphate (R08575, EC 2.2.1.2). Catalysed by transaldolase: tal (NKF27_07470).
Step 10: From the product of step 8: Sedoheptulose 1,7-bisphosphate => Sedoheptulose 7-phosphate. Reaction R01845.
Step 11: Sedoheptulose 7-phosphate + D-Glyceraldehyde 3-phosphate <=> D-Ribose 5-phosphate + D-Xylulose 5-phosphate (R01641, EC 2.2.1.1). Catalysed by transketolase: tkt.
Step 12: D-Ribose 5-phosphate <=> D-Ribulose 5-phosphate (R01056, EC 5.3.1.6). Catalysed by ribose 5-phosphate isomerase A: rpiA (NKF27_00140).
Step 13: From the product of step 11: D-Xylulose 5-phosphate => D-Ribulose 5-phosphate. D-Ribulose 5-phosphate <=> D-Xylulose 5-phosphate (R01529, EC 5.1.3.1). Catalysed by ribulose-phosphate 3-epimerase: rpe (NKF27_05195).
Step 14: D-Ribulose 5-phosphate => D-Ribulose 1,5-bisphosphate. Reaction R01523.

## C4-dicarboxylic acid cycle, phosphoenolpyruvate carboxykinase type (module M00170, partly present)
Step 1: Phosphoenolpyruvate => Oxaloacetate. Orthophosphate + Oxaloacetate <=> H2O + Phosphoenolpyruvate + CO2 (R00345, EC 4.1.1.31). Catalysed by phosphoenolpyruvate carboxylase: ppc (NKF27_08240).
Step 2: Oxaloacetate <=> L-Aspartate. Reaction R00355.
Step 3: L-Aspartate <=> Oxaloacetate. Reaction R00355.
Step 4: Oxaloacetate => Phosphoenolpyruvate. ATP + Oxaloacetate <=> ADP + Phosphoenolpyruvate + CO2 (R00341, EC 4.1.1.49). Catalysed by phosphoenolpyruvate carboxykinase (ATP): NKF27_04510.
